One subsystem of BiGGr 562_28395, a genome-scale metabolic model of Escherichia coli (genome 562.28395): 246 reactions and 25 genes (part 2 of 2).
The model file names no subsystems; reactions are grouped by the subsystem or pathway that their identifiers have in BiGG, VMH, KEGG or MetaCyc, so a group may be only a fragment of its pathway.

- CDP-1,2-dioctadecanoylglycerol + H2O => 1,2-dioctadecanoyl-sn-glycerol 3-phosphate + cytidine 5'-monophosphate(2-) + 2 hydron in the cytosol. CDP-Diacylglycerol pyrophostatase (n-C18:0), encoded by FMGBINNB_03919.
- CDP-1,2-ditetradecanoylglycerol + H2O => cytidine 5'-monophosphate(2-) + 2 hydron + 1,2-dimyrsitoylphosphatidate(2-) in the cytosol. CDP-Diacylglycerol pyrophostatase (n-C14:0), encoded by FMGBINNB_03919.
- CDP-1,2-dioctadec-11-enoylglycerol + L-serine => Phosphatidylserine (dioctadec-11-enoyl, n-C18:1) + cytidine 5'-monophosphate(2-) + hydron in the cytosol. Phosphatidylserine syntase (n-C18:1), encoded by FMGBINNB_02594.
- CDP-1,2-dihexadec-9-enoylglycerol + L-serine => Phosphatidylserine (dihexadec-9-enoyl, n-C16:1) + cytidine 5'-monophosphate(2-) + hydron in the cytosol. Phosphatidylserine syntase (n-C16:1), encoded by FMGBINNB_02594.
- CDP-dipalmitoyl-sn-glycerol(2-) + L-serine => Phosphatidylserine (dihexadecanoyl, n-C16:0) + cytidine 5'-monophosphate(2-) + hydron in the cytosol. Phosphatidylserine syntase (n-C16:0), encoded by FMGBINNB_02594.
- CDP-1,2-ditetradec-7-enoylglycerol + L-serine => Phosphatidylserine (ditetradec-7-enoyl, n-C14:1) + cytidine 5'-monophosphate(2-) + hydron in the cytosol. Phosphatidylserine syntase (n-C14:1), encoded by FMGBINNB_02594.
- 1-(sn-glycero-3-O-phosphonato)-1D-myo-inositol + H2O => sn-glycerol 3-phosphate(2-) + hydron + myo-inositol in the cytosol. Glycerophosphodiester phosphodiesterase (Glycerophosphoinositol) (EC 3.1.4.44), encoded by FMGBINNB_03441.
- choline alfoscerate + H2O => choline + sn-glycerol 3-phosphate(2-) + hydron in the periplasm. Glycerophosphodiester phosphodiesterase (Glycerophosphocholine) (EC 3.1.4.2, 3.1.4.46), encoded by FMGBINNB_02240.
- 1-(sn-glycero-3-O-phosphonato)-1D-myo-inositol + H2O => sn-glycerol 3-phosphate(2-) + hydron + myo-inositol in the periplasm. Glycerophosphodiester phosphodiesterase (Glycerophosphoinositol) (EC 3.1.4.44), encoded by FMGBINNB_02240.
- sn-glycero-3-phosphoserine(1-) + H2O => sn-glycerol 3-phosphate(2-) + hydron + L-serine in the periplasm. Glycerophosphodiester phosphodiesterase (Glycerophosphoserine) (EC 3.1.4.46), encoded by FMGBINNB_02240.
- Phosphatidylethanolamine (ditetradecanoyl, n-C14:0) + H2O => PE(0:0/14:0) + hydron + tetradecanoate in the periplasm. Phospholipase A1 (phosphatidylethanolamine, n-C14:0) (periplasm), encoded by FMGBINNB_03820.
- PE(0:0/14:0) + H2O => glycerophosphatidylethanolamine + hydron + tetradecanoate in the cytosol. Lysophospholipase L2 (2-acylglycerophosphoethanolamine, n-C14:0), encoded by FMGBINNB_03824.
- H2O + 1,2-dihexadecanoyl-sn-glycero-3-phosphoethanolamine zwitterion => 2-hexadecanoyl-sn-glycero-3-phosphoethanolamine zwitterion + hydron + hexadecanoate in the periplasm. Phospholipase A1 (phosphatidylethanolamine, n-C16:0) (periplasm) (EC 3.1.1.32), encoded by FMGBINNB_03820.
- Phosphatidylethanolamine (dihexadec-9enoyl, n-C16:1) + H2O => 2-Acyl-sn-glycero-3-phosphoethanolamine (n-C16:1) + hydron + palmitoleate in the periplasm. Phospholipase A1 (phosphatidylethanolamine, n-C16:1) (periplasm), encoded by FMGBINNB_03820.
- 2-octadecanoyl-sn-glycero-3-phosphoethanolamine + H2O => glycerophosphatidylethanolamine + hydron + octadecanoate in the cytosol. Lysophospholipase L2 (2-acylglycerophosphoethanolamine, n-C18:0) (EC 3.1.1.5), encoded by FMGBINNB_03824.
- 2-Acyl-sn-glycero-3-phosphoglycerol (n-C16:1) + H2O => sn-glycero-3-phosphoglycerol(1-) + hydron + palmitoleate in the cytosol. Lysophospholipase L2 (2-acylglycerophosphoglycerol, n-C16:1), encoded by FMGBINNB_03824.
- 2-Acyl-sn-glycero-3-phosphoglycerol (n-C18:1) + H2O => sn-glycero-3-phosphoglycerol(1-) + hydron + oleate in the cytosol. Lysophospholipase L2 (2-acylglycerophosphoglycerol, n-C18:1), encoded by FMGBINNB_03824.
- 2-Acyl-sn-glycero-3-phosphoethanolamine (n-C14:1) + H2O => glycerophosphatidylethanolamine + hydron + myristoleate in the cytosol. Lysophospholipase L2 (2-acylglycerophosphoethanolamine, n-C14:1), encoded by FMGBINNB_03824.
- 2-Acyl-sn-glycero-3-phosphoethanolamine (n-C16:1) + H2O => glycerophosphatidylethanolamine + hydron + palmitoleate in the cytosol. Lysophospholipase L2 (2-acylglycerophosphoethanolamine, n-C16:1), encoded by FMGBINNB_03824.
- 2-Acyl-sn-glycero-3-phosphoethanolamine (n-C18:1) + H2O => glycerophosphatidylethanolamine + hydron + oleate in the cytosol. Lysophospholipase L2 (2-acylglycerophosphoethanolamine, n-C18:1), encoded by FMGBINNB_03824.
- 2-Acyl-sn-glycero-3-phosphoglycerol (n-C18:0) + H2O => sn-glycero-3-phosphoglycerol(1-) + hydron + octadecanoate in the cytosol. Lysophospholipase L2 (2-acylglycerophosphoglycerol, n-C18:0), encoded by FMGBINNB_03824.
- 2-Acyl-sn-glycero-3-phosphoglycerol (n-C14:1) + H2O => sn-glycero-3-phosphoglycerol(1-) + hydron + myristoleate in the cytosol. Lysophospholipase L2 (2-acylglycerophosphoglycerol, n-C14:1), encoded by FMGBINNB_03824.
- Phosphatidylethanolamine (didodecanoyl, n-C12:0) + H2O => 2-Acyl-sn-glycero-3-phosphoethanolamine (n-C12:0) + dodecanoate + hydron in the periplasm. Phospholipase A1 (phosphatidylethanolamine, n-C12:0) (periplasm), encoded by FMGBINNB_03820.
- Phosphatidylethanolamine (dioctadec-11-enoyl, n-C18:1) + H2O => 2-Acyl-sn-glycero-3-phosphoethanolamine (n-C18:1) + hydron + oleate in the periplasm. Phospholipase A1 (phosphatidylethanolamine, n-C18:1) (periplasm), encoded by FMGBINNB_03820.
- Phosphatidylglycerophosphate (ditetradecanoyl, n-C14:0) + H2O => Phosphatidylglycerol (ditetradecanoyl, n-C14:0) + phosphate in the periplasm. Phosphatidylglycerol phosphate phosphatase (periplasm, n-C14:0), encoded by FMGBINNB_00417 or FMGBINNB_01277.
- Phosphatidylglycerol (ditetradecanoyl, n-C14:0) + H2O => 2-Acyl-sn-glycero-3-phosphoglycerol (n-C14:0) + hydron + tetradecanoate in the periplasm. Phospholipase A1 (phosphatidylglycerol, n-C14:0) (periplasm), encoded by FMGBINNB_03820.
- Phosphatidylglycerol (ditetradecanoyl, n-C14:0) + H2O => 1-tetradecanoyl-sn-glycero-3-phospho-(1'-sn-glycerol)(1-) + hydron + tetradecanoate in the periplasm. Phospholipase A2 (phosphatidylglycerol, n-C14:0) (periplasm), encoded by FMGBINNB_03820.
- 1-tetradecanoyl-sn-glycero-3-phospho-(1'-sn-glycerol)(1-) + H2O => sn-glycero-3-phosphoglycerol(1-) + hydron + tetradecanoate in the periplasm. Lysophospholipase L1 (2-acylglycerophosphoglycerol, n-C14:0) (periplasm), encoded by FMGBINNB_00492.
- sn-glycero-3-phosphoglycerol(1-) + H2O => sn-glycerol 3-phosphate(2-) + glycerol + hydron in the periplasm. Glycerophosphodiester phosphodiesterase (Glycerophosphoglycerol) (EC 3.1.4.46), encoded by FMGBINNB_02240.
- 2 Phosphatidylglycerol (dioctadecanoyl, n-C18:0) <=> Cardiolipin (tetraoctadecanoyl, n-C18:0) + glycerol in the periplasm. Cardiolipin synthase (periplasmic, n-C18:0), encoded by FMGBINNB_01246 or FMGBINNB_00788.
- Cardiolipin (tetraoctadecanoyl, n-C18:0) + H2O => 1,2-dioctadecanoyl-sn-glycerol 3-phosphate + Phosphatidylglycerol (dioctadecanoyl, n-C18:0) + hydron in the periplasm. Cardiolipin hydrolase (periplasm, n-C18:0), no gene assigned.
- 1,2-dioctadecanoyl-sn-glycerol 3-phosphate + H2O => 1,2-dioctadecanoyl-sn-glycerol + phosphate in the periplasm. Phosphatidate phosphatase (periplasmic, n-C18:0), encoded by FMGBINNB_01277.
- 1,2-dioctadecanoyl-sn-glycerol 3-phosphate + H2O => 1-stearoyl-sn-glycero-3-phosphate(2-) + hydron + octadecanoate in the periplasm. Phospholipase A2 (phosphatidate, n-C18:0) (periplasm), encoded by FMGBINNB_03820.
- 1-stearoyl-sn-glycero-3-phosphate(2-) + H2O => sn-glycerol 3-phosphate(2-) + hydron + octadecanoate in the periplasm. Lysophospholipase L1 (2-acylglycerophosphotidate, n-C18:0) (periplasm) (EC 3.1.1.5), encoded by FMGBINNB_00492.
- 1,2-dioctadecanoyl-sn-glycerol 3-phosphate + H2O => 2-octadecanoyl-sn-glycerol 3-phosphate + octadecanoate in the periplasm. Phospholipase A1 (phosphatidate, n-C18:0) (periplasm), encoded by FMGBINNB_03820.
- Phosphatidylglycerol (dioctadecanoyl, n-C18:0) + H2O => 2-Acyl-sn-glycero-3-phosphoglycerol (n-C18:0) + hydron + octadecanoate in the periplasm. Phospholipase A1 (phosphatidylglycerol, n-C18:0) (periplasm), encoded by FMGBINNB_03820.
- Phosphatidylglycerol (dioctadecanoyl, n-C18:0) + H2O => 1-octadecanoyl-sn-glycero-3-phospho-(1'-sn-glycerol)(1-) + hydron + octadecanoate in the periplasm. Phospholipase A2 (phosphatidylglycerol, n-C18:0) (periplasm), encoded by FMGBINNB_03820.
- 1-octadecanoyl-sn-glycero-3-phospho-(1'-sn-glycerol)(1-) + H2O => sn-glycero-3-phosphoglycerol(1-) + hydron + octadecanoate in the periplasm. Lysophospholipase L1 (2-acylglycerophosphoglycerol, n-C18:0) (periplasm), encoded by FMGBINNB_00492.
- 2 Phosphatidylglycerol (dioctadec-11-enoyl, n-C18:1) <=> Cardiolipin (tetraoctadec-11-enoyl, n-C18:1) + glycerol in the periplasm. Cardiolipin synthase (periplasmic, n-C18:1), encoded by FMGBINNB_01246 or FMGBINNB_00788.
- Cardiolipin (tetraoctadec-11-enoyl, n-C18:1) + H2O => 1,2-dioctadec-11-enoyl-sn-glycerol 3-phosphate + Phosphatidylglycerol (dioctadec-11-enoyl, n-C18:1) + hydron in the periplasm. Cardiolipin hydrolase (periplasm, n-C18:1), no gene assigned.
- 1,2-dioctadec-11-enoyl-sn-glycerol 3-phosphate + H2O => 2-octadec-11-enoyl-sn-glycerol 3-phosphate + oleate in the periplasm. Phospholipase A1 (phosphatidate, n-C18:1) (periplasm), encoded by FMGBINNB_03820.
- 1,2-dioctadec-11-enoyl-sn-glycerol 3-phosphate + H2O => 1-octadec-11-enoyl-sn-glycerol 3-phosphate + hydron + oleate in the periplasm. Phospholipase A2 (phosphatidate, n-C18:1) (periplasm), encoded by FMGBINNB_03820.
- 1-octadec-11-enoyl-sn-glycerol 3-phosphate + H2O => sn-glycerol 3-phosphate(2-) + hydron + oleate in the periplasm. Lysophospholipase L1 (2-acylglycerophosphotidate, n-C18:1) (periplasm), encoded by FMGBINNB_00492.
- 1,2-dioctadec-11-enoyl-sn-glycerol 3-phosphate + H2O => 1,2-di-[(11Z)-octadecenoyl]glycerol + phosphate in the periplasm. Phosphatidate phosphatase (periplasmic, n-C18:1), encoded by FMGBINNB_01277.
- Phosphatidylglycerol (dioctadec-11-enoyl, n-C18:1) + H2O => 2-Acyl-sn-glycero-3-phosphoglycerol (n-C18:1) + hydron + oleate in the periplasm. Phospholipase A1 (phosphatidylglycerol, n-C18:1) (periplasm), encoded by FMGBINNB_03820.
- Phosphatidylglycerol (dioctadec-11-enoyl, n-C18:1) + H2O => 1-Acyl-sn-glycero-3-phosphoglycerol (n-C18:1) + hydron + oleate in the periplasm. Phospholipase A2 (phosphatidylglycerol, n-C18:1) (periplasm), encoded by FMGBINNB_03820.
- 1-Acyl-sn-glycero-3-phosphoglycerol (n-C18:1) + H2O => sn-glycero-3-phosphoglycerol(1-) + hydron + oleate in the periplasm. Lysophospholipase L1 (2-acylglycerophosphoglycerol, n-C18:1) (periplasm), encoded by FMGBINNB_00492.
- 2 Phosphatidylglycerol (didodecanoyl, n-C12:0) <=> Cardiolipin (tetradodecanoyl, n-C12:0) + glycerol in the periplasm. Cardiolipin synthase (periplasmic, n-C12:0), encoded by FMGBINNB_00788 or FMGBINNB_01246.
- Cardiolipin (tetradodecanoyl, n-C12:0) + H2O => 1,2-didodecanoyl-sn-glycerol 3-phosphate + Phosphatidylglycerol (didodecanoyl, n-C12:0) + hydron in the periplasm. Cardiolipin hydrolase (periplasm, n-C12:0), no gene assigned.
- 1,2-didodecanoyl-sn-glycerol 3-phosphate + H2O => 1,2-dilauroyl-sn-glycerol + phosphate in the periplasm. Phosphatidate phosphatase (periplasmic, n-C12:0), encoded by FMGBINNB_01277.
- 1,2-didodecanoyl-sn-glycerol 3-phosphate + H2O => 1-lauroyl-sn-glycerol 3-phosphate(2-) + dodecanoate + hydron in the periplasm. Phospholipase A2 (phosphatidate, n-C12:0) (periplasm), encoded by FMGBINNB_03820.
- 1-lauroyl-sn-glycerol 3-phosphate(2-) + H2O => dodecanoate + sn-glycerol 3-phosphate(2-) + hydron in the periplasm. Lysophospholipase L1 (2-acylglycerophosphotidate, n-C12:0) (periplasm) (EC 3.1.1.5), encoded by FMGBINNB_00492.
- 1,2-didodecanoyl-sn-glycerol 3-phosphate + H2O => 2-dodecanoyl-sn-glycerol 3-phosphate + dodecanoate in the periplasm. Phospholipase A1 (phosphatidate, n-C12:0) (periplasm), encoded by FMGBINNB_03820.
- Phosphatidylglycerol (didodecanoyl, n-C12:0) + H2O => 2-Acyl-sn-glycero-3-phosphoglycerol (n-C12:0) + dodecanoate + hydron in the periplasm. Phospholipase A1 (phosphatidylglycerol, n-C12:0) (periplasm), encoded by FMGBINNB_03820.
- Phosphatidylglycerol (didodecanoyl, n-C12:0) + H2O => 1-Acyl-sn-glycero-3-phosphoglycerol (n-C12:0) + dodecanoate + hydron in the periplasm. Phospholipase A2 (phosphatidylglycerol, n-C12:0) (periplasm), encoded by FMGBINNB_03820.
- 1-Acyl-sn-glycero-3-phosphoglycerol (n-C12:0) + H2O => dodecanoate + sn-glycero-3-phosphoglycerol(1-) + hydron in the periplasm. Lysophospholipase L1 (2-acylglycerophosphoglycerol, n-C12:0) (periplasm), encoded by FMGBINNB_00492.
- 2 Phosphatidylglycerol (dihexadecanoyl, n-C16:0) <=> Cardiolipin (tetrahexadecanoyl, n-C16:0) + glycerol in the periplasm. Cardiolipin synthase (periplasmic, n-C16:0), encoded by FMGBINNB_00788 or FMGBINNB_01246.
- Cardiolipin (tetrahexadecanoyl, n-C16:0) + H2O => Phosphatidylglycerol (dihexadecanoyl, n-C16:0) + hydron + 1,2-dihexadecanoyl-sn-glycerol-3-phosphate(2-) in the periplasm. Cardiolipin hydrolase (periplasm, n-C16:0), no gene assigned.
- Phosphatidylglycerol (dihexadecanoyl, n-C16:0) + H2O => 1-hexadecanoyl-sn-glycero-3-phospho-(1'-sn-glycerol)(1-) + hydron + hexadecanoate in the periplasm. Phospholipase A2 (phosphatidylglycerol, n-C16:0) (periplasm), encoded by FMGBINNB_03820.
- 1-hexadecanoyl-sn-glycero-3-phospho-(1'-sn-glycerol)(1-) + H2O => sn-glycero-3-phosphoglycerol(1-) + hydron + hexadecanoate in the periplasm. Lysophospholipase L1 (2-acylglycerophosphoglycerol, n-C16:0) (periplasm), encoded by FMGBINNB_00492.
- Phosphatidylglycerol (dihexadecanoyl, n-C16:0) + H2O => 2-Acyl-sn-glycero-3-phosphoglycerol (n-C16:0) + hydron + hexadecanoate in the periplasm. Phospholipase A1 (phosphatidylglycerol, n-C16:0) (periplasm), encoded by FMGBINNB_03820.
- H2O + 1,2-dihexadecanoyl-sn-glycerol-3-phosphate(2-) => 1,2-dipalmitoyl-sn-glycerol + phosphate in the periplasm. Phosphatidate phosphatase (periplasmic, n-C16:0) (EC 3.1.3.4), encoded by FMGBINNB_01277.
- H2O + 1,2-dihexadecanoyl-sn-glycerol-3-phosphate(2-) => 1-palmitoyl-sn-glycerol 3-phosphate(2-) + hydron + hexadecanoate in the periplasm. Phospholipase A2 (phosphatidate, n-C16:0) (periplasm) (EC 3.1.1.4), encoded by FMGBINNB_03820.
- 1-palmitoyl-sn-glycerol 3-phosphate(2-) + H2O => sn-glycerol 3-phosphate(2-) + hydron + hexadecanoate in the periplasm. Lysophospholipase L1 (2-acylglycerophosphotidate, n-C16:0) (periplasm) (EC 3.1.1.5), encoded by FMGBINNB_00492.
- H2O + 1,2-dihexadecanoyl-sn-glycerol-3-phosphate(2-) => 2-hexadecanoyl-sn-glycerol 3-phosphate + hexadecanoate in the periplasm. Phospholipase A1 (phosphatidate, n-C16:0) (periplasm), encoded by FMGBINNB_03820.
- 2 Phosphatidylglycerol (dihexadec-9-enoyl, n-C16:1) <=> Cardiolipin (tetrahexadec-9-enoyl, n-C16:1) + glycerol in the periplasm. Cardiolipin synthase (periplasmic, n-C16:1), encoded by FMGBINNB_01246 or FMGBINNB_00788.
- Cardiolipin (tetrahexadec-9-enoyl, n-C16:1) + H2O => 1,2-dihexadec-9-enoyl-sn-glycerol 3-phosphate + Phosphatidylglycerol (dihexadec-9-enoyl, n-C16:1) + hydron in the periplasm. Cardiolipin hydrolase (periplasm, n-C16:1), no gene assigned.
- 1,2-dihexadec-9-enoyl-sn-glycerol 3-phosphate + H2O => 1,2-di-palmitoleoyl-2-sn-glycerol + phosphate in the periplasm. Phosphatidate phosphatase (periplasmic, n-C16:1), encoded by FMGBINNB_01277.
- 1,2-dihexadec-9-enoyl-sn-glycerol 3-phosphate + H2O => 1-hexadec-9-enoyl-sn-glycerol 3-phosphate + hydron + palmitoleate in the periplasm. Phospholipase A2 (phosphatidate, n-C16:1) (periplasm), encoded by FMGBINNB_03820.
- 1-hexadec-9-enoyl-sn-glycerol 3-phosphate + H2O => sn-glycerol 3-phosphate(2-) + hydron + palmitoleate in the periplasm. Lysophospholipase L1 (2-acylglycerophosphotidate, n-C16:1) (periplasm), encoded by FMGBINNB_00492.
- 1,2-dihexadec-9-enoyl-sn-glycerol 3-phosphate + H2O => 2-hexadec-9-enoyl-sn-glycerol 3-phosphate + palmitoleate in the periplasm. Phospholipase A1 (phosphatidate, n-C16:1) (periplasm), encoded by FMGBINNB_03820.
- Phosphatidylglycerol (dihexadec-9-enoyl, n-C16:1) + H2O => 2-Acyl-sn-glycero-3-phosphoglycerol (n-C16:1) + hydron + palmitoleate in the periplasm. Phospholipase A1 (phosphatidylglycerol, n-C16:1) (periplasm), encoded by FMGBINNB_03820.
- Phosphatidylglycerol (dihexadec-9-enoyl, n-C16:1) + H2O => 1-Acyl-sn-glycero-3-phosphoglycerol (n-C16:1) + hydron + palmitoleate in the periplasm. Phospholipase A2 (phosphatidylglycerol, n-C16:1) (periplasm), encoded by FMGBINNB_03820.
- 1-Acyl-sn-glycero-3-phosphoglycerol (n-C16:1) + H2O => sn-glycero-3-phosphoglycerol(1-) + hydron + palmitoleate in the periplasm. Lysophospholipase L1 (2-acylglycerophosphoglycerol, n-C16:1) (periplasm), encoded by FMGBINNB_00492.
- 2 Phosphatidylglycerol (ditetradecanoyl, n-C14:0) <=> Cardiolipin (tetratetradecanoyl, n-C14:0) + glycerol in the periplasm. Cardiolipin synthase (periplasmic, n-C14:0), encoded by FMGBINNB_01246 or FMGBINNB_00788.
- Cardiolipin (tetratetradecanoyl, n-C14:0) + H2O => Phosphatidylglycerol (ditetradecanoyl, n-C14:0) + hydron + 1,2-dimyrsitoylphosphatidate(2-) in the periplasm. Cardiolipin hydrolase (periplasm, n-C14:0), no gene assigned.
- H2O + 1,2-dimyrsitoylphosphatidate(2-) => 1,2 ditetradecanoylglycerol + phosphate in the periplasm. Phosphatidate phosphatase (periplasmic, n-C14:0), encoded by FMGBINNB_01277.
- H2O + 1,2-dimyrsitoylphosphatidate(2-) => 1-tetradecanoyl-sn-glycerol 3-phosphate + hydron + tetradecanoate in the periplasm. Phospholipase A2 (phosphatidate, n-C14:0) (periplasm), encoded by FMGBINNB_03820.
- 1-tetradecanoyl-sn-glycerol 3-phosphate + H2O => sn-glycerol 3-phosphate(2-) + hydron + tetradecanoate in the periplasm. Lysophospholipase L1 (2-acylglycerophosphotidate, n-C14:0) (periplasm), encoded by FMGBINNB_00492.
- H2O + 1,2-dimyrsitoylphosphatidate(2-) => 2-tetradecanoyl-sn-glycerol 3-phosphate + tetradecanoate in the periplasm. Phospholipase A1 (phosphatidate, n-C14:0) (periplasm), encoded by FMGBINNB_03820.
- 2 Phosphatidylglycerol (ditetradec-7-enoyl, n-C14:1) <=> Cardiolipin (tetratetradec-7-enoyl, n-C14:1) + glycerol in the periplasm. Cardiolipin synthase (periplasmic, n-C14:1), encoded by FMGBINNB_01246 or FMGBINNB_00788.
- Cardiolipin (tetratetradec-7-enoyl, n-C14:1) + H2O => 1,2-ditetradec-7-enoyl-sn-glycerol 3-phosphate + Phosphatidylglycerol (ditetradec-7-enoyl, n-C14:1) + hydron in the periplasm. Cardiolipin hydrolase (periplasm, n-C14:1), no gene assigned.
- 1,2-ditetradec-7-enoyl-sn-glycerol 3-phosphate + H2O => 1,2-di-(7Z-tetradecenoyl)-sn-glycerol + phosphate in the periplasm. Phosphatidate phosphatase (periplasmic, n-C14:1), encoded by FMGBINNB_01277.
- 1,2-ditetradec-7-enoyl-sn-glycerol 3-phosphate + H2O => 1-tetradec-7-enoyl-sn-glycerol 3-phosphate + hydron + myristoleate in the periplasm. Phospholipase A2 (phosphatidate, n-C14:1) (periplasm), encoded by FMGBINNB_03820.
- 1-tetradec-7-enoyl-sn-glycerol 3-phosphate + H2O => sn-glycerol 3-phosphate(2-) + hydron + myristoleate in the periplasm. Lysophospholipase L1 (2-acylglycerophosphotidate, n-C14:1) (periplasm), encoded by FMGBINNB_00492.
- 1,2-ditetradec-7-enoyl-sn-glycerol 3-phosphate + H2O => 2-tetradec-7-enoyl-sn-glycerol 3-phosphate + myristoleate in the periplasm. Phospholipase A1 (phosphatidate, n-C14:1) (periplasm), encoded by FMGBINNB_03820.
- Phosphatidylglycerol (ditetradec-7-enoyl, n-C14:1) + H2O => 2-Acyl-sn-glycero-3-phosphoglycerol (n-C14:1) + hydron + myristoleate in the periplasm. Phospholipase A1 (phosphatidylglycerol, n-C14:1) (periplasm), encoded by FMGBINNB_03820.
- Phosphatidylglycerol (ditetradec-7-enoyl, n-C14:1) + H2O => 1-Acyl-sn-glycero-3-phosphoglycerol (n-C14:1) + hydron + myristoleate in the periplasm. Phospholipase A2 (phosphatidylglycerol, n-C14:1) (periplasm), encoded by FMGBINNB_03820.
- 1-Acyl-sn-glycero-3-phosphoglycerol (n-C14:1) + H2O => sn-glycero-3-phosphoglycerol(1-) + hydron + myristoleate in the periplasm. Lysophospholipase L1 (2-acylglycerophosphoglycerol, n-C14:1) (periplasm), encoded by FMGBINNB_00492.
- Phosphatidylglycerophosphate (ditetradec-7-enoyl, n-C14:1) + H2O => Phosphatidylglycerol (ditetradec-7-enoyl, n-C14:1) + phosphate in the periplasm. Phosphatidylglycerol phosphate phosphatase (periplasm, n-C14:1), encoded by FMGBINNB_00417 or FMGBINNB_01277.
- Phosphatidylglycerophosphate (dihexadecanoyl, n-C16:0) + H2O => Phosphatidylglycerol (dihexadecanoyl, n-C16:0) + phosphate in the periplasm. Phosphatidylglycerol phosphate phosphatase (periplasm, n-C16:0), encoded by FMGBINNB_00417 or FMGBINNB_01277.
- Phosphatidylglycerophosphate (dioctadecanoyl, n-C18:0) + H2O => Phosphatidylglycerol (dioctadecanoyl, n-C18:0) + phosphate in the periplasm. Phosphatidylglycerol phosphate phosphatase (periplasm, n-C18:0), encoded by FMGBINNB_00417 or FMGBINNB_01277.
- H2O + 1,2-distearoylphosphatidylethanolamine zwitterion => 2-octadecanoyl-sn-glycero-3-phosphoethanolamine + hydron + octadecanoate in the periplasm. Phospholipase A1 (phosphatidylethanolamine, n-C18:0) (periplasm) (EC 3.1.1.32), encoded by FMGBINNB_03820.
- 2-tetradec-7-enoyl-sn-glycerol 3-phosphate + H2O => sn-glycerol 3-phosphate(2-) + 2 hydron + myristoleate in the cytosol. Lysophospholipase L2 (2-acylglycerophosphotidate, n-C14:1), encoded by FMGBINNB_03824.
- sn-glycero-3-phosphoserine(1-) + H2O => sn-glycerol 3-phosphate(2-) + hydron + L-serine in the cytosol. Glycerophosphodiester phosphodiesterase (Glycerophosphoserine) (EC 3.1.4.46), encoded by FMGBINNB_03441.
- Phosphatidylethanolamine (ditetradec-7-enoyl, n-C14:1) + H2O => 1-Acyl-sn-glycero-3-phosphoethanolamine (n-C14:1) + hydron + myristoleate in the periplasm. Phospholipase A2 (phosphatidylethanolamine, n-C14:1) (periplasm), encoded by FMGBINNB_03820.
- 1-Acyl-sn-glycero-3-phosphoethanolamine (n-C14:1) + H2O => glycerophosphatidylethanolamine + hydron + myristoleate in the periplasm. Lysophospholipase L1 (2-acylglycerophosphoethanolamine, n-C14:1) (periplasm), encoded by FMGBINNB_00492.
- glycerophosphatidylethanolamine + H2O => ethanolaminium(1+) + sn-glycerol 3-phosphate(2-) + hydron in the periplasm. Glycerophosphodiester phosphodiesterase (Glycerophosphoethanolamine) (EC 3.1.4.2, 3.1.4.46), encoded by FMGBINNB_02240.
- Phosphatidylethanolamine (dioctadec-11-enoyl, n-C18:1) + H2O => 1-Acyl-sn-glycero-3-phosphoethanolamine (n-C18:1) + hydron + oleate in the periplasm. Phospholipase A2 (phosphatidylethanolamine, n-C18:1) (periplasm), encoded by FMGBINNB_03820.
- 1-Acyl-sn-glycero-3-phosphoethanolamine (n-C18:1) + H2O => glycerophosphatidylethanolamine + hydron + oleate in the periplasm. Lysophospholipase L1 (2-acylglycerophosphoethanolamine, n-C18:1) (periplasm), encoded by FMGBINNB_00492.
- Phosphatidylethanolamine (ditetradecanoyl, n-C14:0) + H2O => 1-myristoyl-sn-glycero-3-phosphoethanolamine zwitterion + hydron + tetradecanoate in the periplasm. Phospholipase A2 (phosphatidylethanolamine, n-C14:0) (periplasm), encoded by FMGBINNB_03820.
- 1-myristoyl-sn-glycero-3-phosphoethanolamine zwitterion + H2O => glycerophosphatidylethanolamine + hydron + tetradecanoate in the periplasm. Lysophospholipase L1 (2-acylglycerophosphoethanolamine, n-C14:0) (periplasm), encoded by FMGBINNB_00492.
- H2O + 1,2-dihexadecanoyl-sn-glycero-3-phosphoethanolamine zwitterion => 1-hexadecanoyl-sn-glycero-3-phosphoethanolamine zwitterion + hydron + hexadecanoate in the periplasm. Phospholipase A2 (phosphatidylethanolamine, n-C16:0) (periplasm), encoded by FMGBINNB_03820.
- 1-hexadecanoyl-sn-glycero-3-phosphoethanolamine zwitterion + H2O => glycerophosphatidylethanolamine + hydron + hexadecanoate in the periplasm. Lysophospholipase L1 (2-acylglycerophosphoethanolamine, n-C16:0) (periplasm), encoded by FMGBINNB_00492.
- Phosphatidylglycerophosphate (didodecanoyl, n-C12:0) + H2O => Phosphatidylglycerol (didodecanoyl, n-C12:0) + phosphate in the periplasm. Phosphatidylglycerol phosphate phosphatase (periplasm, n-C14:0), encoded by FMGBINNB_00417 or FMGBINNB_01277.
- Phosphatidylglycerophosphate (dioctadec-11-enoyl, n-C18:1) + H2O => Phosphatidylglycerol (dioctadec-11-enoyl, n-C18:1) + phosphate in the periplasm. Phosphatidylglycerol phosphate phosphatase (periplasm, n-C18:1), encoded by FMGBINNB_00417 or FMGBINNB_01277.
- 2-hexadecanoyl-sn-glycero-3-phosphoethanolamine zwitterion + H2O => glycerophosphatidylethanolamine + hydron + hexadecanoate in the cytosol. Lysophospholipase L2 (2-acylglycerophosphoethanolamine, n-C16:0) (EC 3.1.1.5), encoded by FMGBINNB_03824.
- 2-Acyl-sn-glycero-3-phosphoglycerol (n-C14:0) + H2O => sn-glycero-3-phosphoglycerol(1-) + hydron + tetradecanoate in the cytosol. Lysophospholipase L2 (2-acylglycerophosphoglycerol, n-C14:0), encoded by FMGBINNB_03824.
- 2-Acyl-sn-glycero-3-phosphoglycerol (n-C16:0) + H2O => sn-glycero-3-phosphoglycerol(1-) + hydron + hexadecanoate in the cytosol. Lysophospholipase L2 (2-acylglycerophosphoglycerol, n-C16:0), encoded by FMGBINNB_03824.
- 2-Acyl-sn-glycero-3-phosphoglycerol (n-C12:0) + H2O => dodecanoate + sn-glycero-3-phosphoglycerol(1-) + hydron in the cytosol. Lysophospholipase L2 (2-acylglycerophosphoglycerol, n-C12:0), encoded by FMGBINNB_03824.
- Phosphatidylglycerophosphate (dihexadec-9-enoyl, n-C16:1) + H2O => Phosphatidylglycerol (dihexadec-9-enoyl, n-C16:1) + phosphate in the periplasm. Phosphatidylglycerol phosphate phosphatase (periplasm, n-C16:1), encoded by FMGBINNB_00417 or FMGBINNB_01277.
- Phosphatidylethanolamine (ditetradec-7-enoyl, n-C14:1) + H2O => 2-Acyl-sn-glycero-3-phosphoethanolamine (n-C14:1) + hydron + myristoleate in the periplasm. Phospholipase A1 (phosphatidylethanolamine, n-C14:1) (periplasm), encoded by FMGBINNB_03820.
- 2-Acyl-sn-glycero-3-phosphoethanolamine (n-C12:0) + H2O => dodecanoate + glycerophosphatidylethanolamine + hydron in the cytosol. Lysophospholipase L2 (2-acylglycerophosphoethanolamine, n-C12:0), encoded by FMGBINNB_03824.
- Phosphatidylethanolamine (didodecanoyl, n-C12:0) + H2O => PE(12:0/0:0) + dodecanoate + hydron in the periplasm. Phospholipase A2 (phosphatidylethanolamine, n-C12:0) (periplasm), encoded by FMGBINNB_03820.
- PE(12:0/0:0) + H2O => dodecanoate + glycerophosphatidylethanolamine + hydron in the periplasm. Lysophospholipase L1 (2-acylglycerophosphoethanolamine, n-C12:0) (periplasm), encoded by FMGBINNB_00492.
- 2-dodecanoyl-sn-glycerol 3-phosphate + H2O => dodecanoate + sn-glycerol 3-phosphate(2-) + 2 hydron in the cytosol. Lysophospholipase L2 (2-acylglycerophosphotidate, n-C12:0), encoded by FMGBINNB_03824.
- Phosphatidylethanolamine (dihexadec-9enoyl, n-C16:1) + H2O => 1-Acyl-sn-glycero-3-phosphoethanolamine (n-C16:1) + hydron + palmitoleate in the periplasm. Phospholipase A2 (phosphatidylethanolamine, n-C16:1) (periplasm), encoded by FMGBINNB_03820.
- 1-Acyl-sn-glycero-3-phosphoethanolamine (n-C16:1) + H2O => glycerophosphatidylethanolamine + hydron + palmitoleate in the periplasm. Lysophospholipase L1 (2-acylglycerophosphoethanolamine, n-C16:1) (periplasm), encoded by FMGBINNB_00492.
- H2O + 1,2-distearoylphosphatidylethanolamine zwitterion => 1-stearoyl-sn-glycero-3-phosphoethanolamine + hydron + octadecanoate in the periplasm. Phospholipase A2 (phosphatidylethanolamine, n-C18:0) (periplasm), encoded by FMGBINNB_03820.
- 1-stearoyl-sn-glycero-3-phosphoethanolamine + H2O => glycerophosphatidylethanolamine + hydron + octadecanoate in the periplasm. Lysophospholipase L1 (2-acylglycerophosphoethanolamine, n-C18:0) (periplasm), encoded by FMGBINNB_00492.
- 2-tetradecanoyl-sn-glycerol 3-phosphate + H2O => sn-glycerol 3-phosphate(2-) + 2 hydron + tetradecanoate in the cytosol. Lysophospholipase L2 (2-acylglycerophosphotidate, n-C14:0), encoded by FMGBINNB_03824.
- 2-hexadecanoyl-sn-glycerol 3-phosphate + H2O => sn-glycerol 3-phosphate(2-) + 2 hydron + hexadecanoate in the cytosol. Lysophospholipase L2 (2-acylglycerophosphotidate, n-C16:0), encoded by FMGBINNB_03824.
- 2-hexadec-9-enoyl-sn-glycerol 3-phosphate + H2O => sn-glycerol 3-phosphate(2-) + 2 hydron + palmitoleate in the cytosol. Lysophospholipase L2 (2-acylglycerophosphotidate, n-C16:1), encoded by FMGBINNB_03824.
- 2-octadecanoyl-sn-glycerol 3-phosphate + H2O => sn-glycerol 3-phosphate(2-) + 2 hydron + octadecanoate in the cytosol. Lysophospholipase L2 (2-acylglycerophosphotidate, n-C18:0), encoded by FMGBINNB_03824.
- 2-octadec-11-enoyl-sn-glycerol 3-phosphate + H2O => sn-glycerol 3-phosphate(2-) + 2 hydron + oleate in the cytosol. Lysophospholipase L2 (2-acylglycerophosphotidate, n-C18:1), encoded by FMGBINNB_03824.

Subsystem: Glycerophospholipid Metabolism